1496.5450.PATRIC.KEGGprot.bhi (csbl/cdifficile_diet_interactions): Streptomycin biosynthesis
Organism: an organism or community that the file does not name
6 reactions and 17 genes.
The model file names no subsystems; reactions are grouped by the subsystem or pathway that their identifiers have in BiGG, VMH, KEGG or MetaCyc, so a group may be only a fragment of its pathway.
Identifiers like bce:BC0441 are KEGG genes, often of other species, which seem to stand in for this genome's matching genes.

1. Hexokinase (rxn34232_c), EC 2.7.1.1, 2.7.1.2
   D-Glucose + ATP ⇌ D-glucose-6-phosphate + ADP + H+  (cytosol)
   Genes: bce:BC0441 or pnr:AT302_01195 or mfla:GO485_10425 or vil:CFK37_10350 or aqt:FN924_15425 or plw:D5F53_09795 or masw:AM586_23275 or myl:C3E77_01360 or cdf:CD630_24590 or upv:EJN92_03410

2. Dttp:Alpha-D-Glucose-1-Phosphate Thymidylyltransferase (rxn33715_c), EC 2.7.7.24
   Glucose-1-phosphate + TTP ⇌ PPi + dTDPglucose  (cytosol)
   Genes: cdc:CD196_0237

3. Dtdp-Glucose 4,6-Dehydratase (rxn33182_c), EC 4.2.1.46
   dTDPglucose → dTDP-4-oxo-6-deoxy-D-glucose + H2O  (cytosol)
   Genes: cdc:CD196_0239 or fus:HMPREF0409_01004

4. dTDP-4-dehydro-6-deoxy-D-glucose 3,5-epimerase (rxn02000_c), EC 5.1.3.13
   dTDP-4-oxo-6-deoxy-D-glucose ⇌ dTDP-4-oxo-L-rhamnose  (cytosol)
   Genes: cdc:CD196_0238

5. Dtdp-4-Dehydrorhamnose Reductase (rxn32259_c), EC 1.1.1.133
   NADPH + H+ + dTDP-4-oxo-L-rhamnose ⇌ dTDP-rhamnose + NADP  (cytosol)
   Genes: cdc:CD196_0236

6. myo-Inositol:NAD+ 2-oxidoreductase (rxn00879_c), EC 1.1.1.18
   L-Inositol + NAD ⇌ 2-Inosose + NADH + H+  (cytosol)
   Genes: phy:AJ81_08215 or str:Sterm_4008